Cardiolipin Biosynthesis CL(13:0/a-17:0/i-17:0/i-24:0) (SMP0196876)

Organism: Homo sapiens
Category: Metabolite Pathway / Metabolic

Summary:
Cardiolipin (CL) is an important component of the inner mitochondrial membrane where it constitutes about 20% of the total lipid composition. It is essential for the optimal function of numerous enzymes that are involved in mitochondrial energy metabolism (Wikipedia). Cardiolipin biosynthesis occurs mainly in the mitochondria, but there also exists an alternative synthesis route for CDP-diacylglycerol that takes place in the endoplasmic reticulum. This second route may supplement this pathway. All membrane-localized enzymes are coloured dark green in the image. First, dihydroxyacetone phosphate (or glycerone phosphate) from glycolysis is used by the cytosolic enzyme glycerol-3-phosphate dehydrogenase [NAD(+)] to synthesize sn-glycerol 3-phosphate. Second, the mitochondrial outer membrane enzyme glycerol-3-phosphate acyltransferase esterifies an acyl-group to the sn-1 position of sn-glycerol 3-phosphate to form 1-acyl-sn-glycerol 3-phosphate (lysophosphatidic acid or LPA). Third, the enzyme 1-acyl-sn-glycerol-3-phosphate acyltransferase converts LPA into phosphatidic acid (PA or 1,2-diacyl-sn-glycerol 3-phosphate) by esterifying an acyl-group to the sn-2 position of the glycerol backbone. PA is then transferred to the inner mitochondrial membrane to continue cardiolipin synthesis. Fourth, magnesium-dependent phosphatidate cytidylyltransferase catalyzes the conversion of PA into CDP-diacylglycerol. Fifth, CDP-diacylglycerol--glycerol-3-phosphate 3-phosphatidyltransferase synthesizes phosphatidylglycerophosphate (PGP). Sixth, phosphatidylglycerophosphatase and protein-tyrosine phosphatase dephosphorylates PGP to form phosphatidylglycerol (PG). Last, cardiolipin synthase catalyzes the synthesis of cardiolipin by transferring a phosphatidyl group from a second CDP-diacylglycerol to PG. It requires a divalent metal cation cofactor.

Reactions among these elements:
1. Dihydroxyacetone phosphate + NADH => Glycerol 3-phosphate + NAD; catalysed by Glycerol-3-phosphate dehydrogenase [NAD(+)], cytoplasmic (GPD1)

Proteins:
Glycerol-3-phosphate dehydrogenase [NAD(+)], cytoplasmic (GPD1, P21695); 1-Acyl-sn-glycerol-3-phosphate acyltransferase epsilon (AGPAT5, Q9NUQ2); Phosphatidate cytidylyltransferase 2 (CDS2, O95674); CDP-diacylglycerol--glycerol-3-phosphate 3-phosphatidyltransferase, mitochondrial (PGS1, Q32NB8); Phosphatidylglycerophosphatase and protein-tyrosine phosphatase 1 (PTPMT1, Q8WUK0); Cardiolipin synthase (CRLS1, Q9UJA2); Glycerol-3-phosphate acyltransferase

Genes in the diagram:
GPAM

Metabolites:
Anteisoheptadecanoyl-CoA; CDP-DG(i-17:0/i-24:0); Coenzyme A; Cytidine monophosphate; Cytidine triphosphate; Dihydroxyacetone phosphate; Glycerol 3-phosphate; Hydrogen Ion; NAD; NADH; PG(16:0/16:0); Phosphate; Pyrophosphate; Tridecanoyl-CoA; Water

References:
PMID 16678169, PMID 21173190, PMID 22409430, PMID 16460752, PMID 24549054, PMID 7772607, PMID 14702039, PMID 17974005